# Cardiolipin Biosynthesis CL(i-13:0/i-13:0/a-13:0/a-15:0) (SMP0057226, PW058147)

Organism: Homo sapiens
Category: Disease

## Description
Cardiolipin (CL) is an important component of the inner mitochondrial membrane where it constitutes about 20% of the total lipid composition. It is essential for the optimal function of numerous enzymes that are involved in mitochondrial energy metabolism. (Wikipedia) Cardiolipin biosynthesis occurs mainly in the mitochondria, but there also exists an alternative synthesis route for CDP-diacylglycerol that takes place in the endoplasmic reticulum. This second route may supplement this pathway. All membrane-localized enzymes are coloured dark green in the image. First, dihydroxyacetone phosphate (or glycerone phosphate) from glycolysis is used by the cytosolic enzyme glycerol-3-phosphate dehydrogenase [NAD(+)] to synthesize sn-glycerol 3-phosphate. Second, the mitochondrial outer membrane enzyme glycerol-3-phosphate acyltransferase esterifies an acyl-group to the sn-1 position of sn-glycerol 3-phosphate to form 1-acyl-sn-glycerol 3-phosphate (lysophosphatidic acid or LPA). Third, the enzyme 1-acyl-sn-glycerol-3-phosphate acyltransferase converts LPA into phosphatidic acid (PA or 1,2-diacyl-sn-glycerol 3-phosphate) by esterifying an acyl-group to the sn-2 position of the glycerol backbone. PA is then transferred to the inner mitochondrial membrane to continue cardiolipin synthesis. Fourth, magnesium-dependent phosphatidate cytidylyltransferase catalyzes the conversion of PA into CDP-diacylglycerol. Fifth, CDP-diacylglycerol--glycerol-3-phosphate 3-phosphatidyltransferase synthesizes phosphatidylglycerophosphate (PGP). Sixth, phosphatidylglycerophosphatase and protein-tyrosine phosphatase dephosphorylates PGP to form phosphatidylglycerol (PG). Last, cardiolipin synthase catalyzes the synthesis of cardiolipin by transferring a phosphatidyl group from a second CDP-diacylglycerol to PG. It requires a divalent metal cation cofactor. Newly synthesized cardiolipins undergo remodeling, a process carried out by the enzyme tafazzin. A mutated tafazzin gene disrupts this post-synthetic remodeling and causes Barth syndrome (BTHS), an X-linked human disease (PMID: 16973164). BTHS patients seem to lack acyl specificity and consequently, many potential cardiolipin species can exist (PMID: 16226238).

## Proteins
Phosphatidate cytidylyltransferase 2 (CDS2, O95674); Cardiolipin synthase (CRLS1, Q9UJA2); CDP-diacylglycerol--glycerol-3-phosphate 3-phosphatidyltransferase, mitochondrial (PGS1, Q32NB8); Glycerol-3-phosphate acyltransferase 1, mitochondrial (GPAM, Q9HCL2); Glycerol-3-phosphate dehydrogenase [NAD(+)], cytoplasmic (GPD1, P21695); Phosphatidylglycerophosphatase and protein-tyrosine phosphatase 1 (PTPMT1, Q8WUK0); 1-acyl-sn-glycerol-3-phosphate acyltransferase epsilon (AGPAT5, Q9NUQ2)

## Metabolites
CDP-DG(a-13:0/a-15:0); CDP-DG(i-13:0/i-13:0); CL(i-13:0/i-13:0/a-13:0/a-15:0); Coenzyme A; Cytidine monophosphate; Cytidine triphosphate; Dihydroxyacetone phosphate; Glycerol 3-phosphate; Hydrogen Ion; Isotridecanoyl-CoA; LPA(i-13:0/0:0); NAD; NADH; PA(i-13:0/i-13:0); PG(i-13:0/i-13:0); PGP(i-13:0/i-13:0); Phosphate; Pyrophosphate; Water

## Steps
1. NADH + Dihydroxyacetone phosphate + Hydrogen Ion => NAD + Glycerol 3-phosphate; catalyst: Glycerol-3-phosphate dehydrogenase [NAD(+)], cytoplasmic (GPD1)
2. Isotridecanoyl-CoA + Glycerol 3-phosphate => Coenzyme A + LPA(i-13:0/0:0); catalyst: Glycerol-3-phosphate acyltransferase 1, mitochondrial (GPAM)
3. LPA(i-13:0/0:0) + Isotridecanoyl-CoA => Coenzyme A + PA(i-13:0/i-13:0); catalyst: 1-acyl-sn-glycerol-3-phosphate acyltransferase epsilon (AGPAT5)
4. Cytidine triphosphate + PA(i-13:0/i-13:0) => CDP-DG(i-13:0/i-13:0) + Pyrophosphate; catalyst: Phosphatidate cytidylyltransferase 2 (CDS2); EC 2.7.7.41
5. CDP-DG(i-13:0/i-13:0) + Glycerol 3-phosphate => Cytidine monophosphate + PGP(i-13:0/i-13:0); catalyst: CDP-diacylglycerol--glycerol-3-phosphate 3-phosphatidyltransferase, mitochondrial (PGS1); EC 2.7.8.5
6. Water + PGP(i-13:0/i-13:0) => Phosphate + PG(i-13:0/i-13:0); catalyst: Phosphatidylglycerophosphatase and protein-tyrosine phosphatase 1 (PTPMT1)
7. CDP-DG(a-13:0/a-15:0) + PG(i-13:0/i-13:0) => CL(i-13:0/i-13:0/a-13:0/a-15:0) + Cytidine monophosphate; catalyst: Cardiolipin synthase (CRLS1)

## Linked pathways
Glycolysis via Dihydroxyacetone phosphate

## References
PMID 16678169, PMID 21173190, PMID 22409430, PMID 18238778, PMID 16460752, PMID 24549054, PMID 7772607, PMID 14702039, PMID 17974005